Nucleotide salvage pathway in Clostridium botulinum C str Eklund
Subsystem of AGORA2 Clostridium botulinum C str Eklund, a genome-scale metabolic model of Clostridium botulinum C str Eklund, version 2.01. It holds 4 reactions and 7 genes.

- Adenine + 5-Phospho-alpha-D-ribose 1-diphosphate => AMP + Diphosphate in the cytosol. Adenine Phosphoribosyltransferase (EC 2.4.2.7, 2.4.2.8), encoded by CBC_RS13010 or WP_003368149.1.
- Guanine + 5-Phospho-alpha-D-ribose 1-diphosphate => GMP + Diphosphate in the cytosol. Guanine Phosphoribosyltransferase (EC 2.4.2.22, 2.4.2.7, 2.4.2.8), encoded by CBC_RS08305 or CBC_RS10155.
- Hypoxanthine + 5-Phospho-alpha-D-ribose 1-diphosphate => IMP + Diphosphate in the cytosol. Hypoxanthine Phosphoribosyltransferase (Hypoxanthine) (EC 2.4.2.8), encoded by CBC_RS08305 or CBC_RS10155.
- 5-Phospho-alpha-D-ribose 1-diphosphate + uracil => Diphosphate + UMP in the cytosol. uracil phosphoribosyltransferase (EC 2.4.2.9), encoded by CBC_RS04070 and (CBC_RS02770 or CBC_RS04070 or WP_039255132.1).

Genes: CBC_RS13010, WP_003368149.1, CBC_RS08305, CBC_RS10155, CBC_RS04070, CBC_RS02770, WP_039255132.1